ccme_p (ZOROLOLO/Chroococcidiopsis_GEM): sitosterol degradation to androstenedione
Organism: an organism or community that the file does not name
19 reactions and 2 genes.

- CoA + 3-Oxoadipyl-CoA → Acetyl-CoA + Succinyl-CoA in the cytosol. Succinyl-CoA:acetyl-CoA C-acyltransferase (EC 2.3.1.16, 2.3.1.9), encoded by NZ_CP083761_1_3065 or NZ_CP083761_1_3509. KEGG R00829; MetaNetX MNXR94967.
- Acetyl-CoA + Propionyl-CoA ⇌ CoA + 2-Methylacetoacetyl-CoA in the cytosol. acetyl-CoA:propanoyl-CoA 2-C-acetyltransferase (EC 2.3.1.16, 2.3.1.9), encoded by NZ_CP083761_1_3065 or NZ_CP083761_1_3509. KEGG R00927; MetaNetX MNXR95195.
- Acetyl-CoA + Butyryl-CoA ⇌ CoA + 3-Oxohexanoyl-CoA in the cytosol. butanoyl-CoA:acetyl-CoA C-butanoyltransferase (EC 2.3.1.16, 2.3.1.9), encoded by NZ_CP083761_1_3065 or NZ_CP083761_1_3509. KEGG R01177; MetaNetX MNXR95196.
- Acetyl-CoA + Octanoyl-CoA ⇌ CoA + 3-Oxodecanoyl-CoA in the cytosol. Octanoyl-CoA:acetyl-CoA C-acyltransferase (EC 2.3.1.16, 2.3.1.9), encoded by NZ_CP083761_1_3065 or NZ_CP083761_1_3509. KEGG R03778; MetaNetX MNXR95198.
- Acetyl-CoA + Myristoyl-CoA ⇌ CoA + 3-Oxopalmitoyl-CoA in the cytosol. myristoyl-CoA:acetylCoA C-myristoyltransferase (EC 2.3.1.16, 2.3.1.9), encoded by NZ_CP083761_1_3065 or NZ_CP083761_1_3509. KEGG R03991; MetaNetX MNXR95203.
- Acetyl-CoA + Decanoyl-CoA ⇌ CoA + 3-Oxododecanoyl-CoA in the cytosol. Decanoyl-CoA:acetyl-CoA C-acyltransferase (EC 2.3.1.16, 2.3.1.9), encoded by NZ_CP083761_1_3065 or NZ_CP083761_1_3509. KEGG R04742; MetaNetX MNXR95200.
- Acetyl-CoA + Hexanoyl-CoA ⇌ CoA + 3-Oxooctanoyl-CoA in the cytosol. Hexanoyl-CoA:acetyl-CoA C-acyltransferase (EC 2.3.1.16, 2.3.1.9), encoded by NZ_CP083761_1_3065 or NZ_CP083761_1_3509. KEGG R04747; MetaNetX MNXR109092.
- CoA + Benzoyl acetyl-CoA ⇌ H+ + Acetyl-CoA + Benzoyl-CoA in the cytosol. rxn03796 (EC 2.3.1.16, 2.3.1.9), encoded by NZ_CP083761_1_3065 or NZ_CP083761_1_3509. KEGG R05506; MetaNetX MNXR109642.
- Acetyl-CoA + Acyl-CoA ⇌ CoA + 3-Oxoacyl-CoA in the cytosol. Acyl-CoA:acetyl-CoA C-acyltransferase (EC 2.3.1.16, 2.3.1.9), encoded by NZ_CP083761_1_3065 or NZ_CP083761_1_3509. KEGG R00391; MetaNetX MNXR100928.
- Acetyl-CoA + Lauroyl-CoA ⇌ CoA + 3-Oxotetradecanoyl-CoA in the cytosol. Lauroyl-CoA:acetyl-CoA C-acyltransferase (EC 2.3.1.16, 2.3.1.9), encoded by NZ_CP083761_1_3065 or NZ_CP083761_1_3509. KEGG R03858; MetaNetX MNXR95201.
- Acetyl-CoA + OPC6-CoA ⇌ CoA + 3-Oxo-OPC8-CoA in the cytosol. rxn07681 (EC 2.3.1.16, 2.3.1.9), encoded by NZ_CP083761_1_3065 or NZ_CP083761_1_3509. KEGG R07891; MetaNetX MNXR111474.
- Acetyl-CoA + OPC4-CoA ⇌ CoA + 3-Oxo-OPC6-CoA in the cytosol. rxn07685 (EC 2.3.1.16, 2.3.1.9), encoded by NZ_CP083761_1_3065 or NZ_CP083761_1_3509. KEGG R07895; MetaNetX MNXR111478.
- Acetyl-CoA + (+)-7-Isojasmonic acid CoA ⇌ CoA + 3-Oxo-OPC4-CoA in the cytosol. rxn07689 (EC 2.3.1.16, 2.3.1.9), encoded by NZ_CP083761_1_3065 or NZ_CP083761_1_3509. KEGG R07899; MetaNetX MNXR111482.
- Acetyl-CoA + (4Z,7Z,10Z,13Z,16Z,19Z)-Docosahexaenoyl-CoA ⇌ CoA + (6Z,9Z,12Z,15Z,18Z,21Z)-3-Oxotetracosahexa-6,9,12,15,18,21-enoyl-CoA in the cytosol. rxn07727 (EC 2.3.1.16, 2.3.1.9), encoded by NZ_CP083761_1_3065 or NZ_CP083761_1_3509. KEGG R07937; MetaNetX MNXR111520.
- Acetyl-CoA + (4Z,7Z,10Z,13Z,16Z)-Docosapentaenoyl-CoA ⇌ CoA + (6Z,9Z,12Z,15Z,18Z)-3-Oxotetracosapenta-6,9,12,15,18-enoyl-CoA in the cytosol. rxn07743 (EC 2.3.1.16, 2.3.1.9), encoded by NZ_CP083761_1_3065 or NZ_CP083761_1_3509. KEGG R07953; MetaNetX MNXR111536.
- CoA + 7-Methyl-3-oxo-6-octenoyl-CoA ⇌ Acetyl-CoA + 5-Methylhex-4-enoyl-CoA in the cytosol. 7-methyl-3-oxo-6-octenoyl-CoA:acetyl-CoA C-acyltransferase (EC 2.3.1.16, 2.3.1.9), encoded by NZ_CP083761_1_3065 or NZ_CP083761_1_3509. KEGG R08091; MetaNetX MNXR111670.
- CoA + 5-Methyl-3-oxo-4-hexenoyl-CoA ⇌ H+ + Acetyl-CoA + Dimethylacryloyl-CoA in the cytosol. 3-methylcrotonyl-CoA:acetyl-CoA C-acyltransferase (EC 2.3.1.16, 2.3.1.9), encoded by NZ_CP083761_1_3065 or NZ_CP083761_1_3509. KEGG R08095; MetaNetX MNXR111674.
- CoA + 3alpha,7alpha-Dihydroxy-5beta-24-oxocholestanoyl-CoA → Propionyl-CoA + Chenodeoxyglycocholoyl-CoA in the cytosol. acetyl-CoA C-acyltransferase, putative / 3-ketoacyl-CoA thiolase, putative (EC 2.3.1.16, 2.3.1.9), encoded by NZ_CP083761_1_3065 or NZ_CP083761_1_3509.
- CoA + 3-Oxostearoyl-CoA → H+ + Acetyl-CoA + Palmitoyl-CoA in the cytosol. 3-ketoacyl-CoA thiolase (EC 2.3.1.16, 2.3.1.9), encoded by NZ_CP083761_1_3065 or NZ_CP083761_1_3509.